blankName (saracardoso/Metabolic_Models): Vitamin D metabolism
Organism: Homo sapiens
28 reactions and 10 genes.

1. MAR02117, EC 1.14.13.-
   H+ + NADPH + O2 + vitamin D3 → calcidiol + H2O + NADP+  (mitochondria)
   Genes: CYP2E1 or CYP27A1
   Evidence: PMID 7937829
   KEGG R03611 Closed in the default model.

2. MAR02138, EC 1.14.13.126
   calcidiol + H+ + NADPH + O2 → (24R)-24,25-dihydroxycalciol + H2O + NADP+  (mitochondria)
   Genes: CYP24A1
   Evidence: PMID 12466393, 12485911

3. MAR02140, EC 1.14.13.126
   (24R)-24,25-dihydroxycalciol + H+ + NADH + O2 → calcitetrol + H2O + NAD+  (mitochondria)
   Genes: CYP24A1 Closed in the default model.

4. MAR02143, EC 1.14.13.-
   calcitetrol + H+ + NADPH + O2 → 24-oxo-1alpha,25-dihydroxyvitamin D3 + 2 H2O + NADP+  (mitochondria)
   Genes: COQ6 or CYP2E1 or CYP4V2

5. MAR02145, EC 1.14.13.-
   24-oxo-1alpha,25-dihydroxyvitamin D3 + H+ + NADPH + O2 → 24-oxo-1alpha,23,25-trihydroxyvitamin D3 + H2O + NADP+  (mitochondria)
   Genes: COQ6 or CYP2E1 or CYP4V2
   Evidence: PMID 11012668
   MetaNetX MNXR103763

6. MAR08006
   (24R)-24,25-dihydroxycalciol + H+ + NADPH + O2 → calcitetrol + H2O + NADP+  (mitochondria) Closed in the default model.

7. RE1309M, EC 3.4.24.16
   (24R)-24,25-dihydroxycalciol + H+ + NADH + O2 → 23S,25,26-trihydroxyvitamin D3 + H2O + NAD+  (mitochondria)
   Genes: CYP24A1
   Evidence: PMID 11012668
   MetaNetX MNXR103507

8. MAR02134, EC 1.14.13.-
   23S,25,26-trihydroxyvitamin D3 + O2 → 25-hydroxyvitamin D3-26,23-lactol + H2O2  (mitochondria)
   Genes: COQ6 or CYP2E1 or CYP4V2
   Evidence: PMID 11012668
   MetaNetX MNXR103508

9. MAR02136, EC 1.14.13.-
   25-hydroxyvitamin D3-26,23-lactol + O2 → 25-hydroxyvitamin D3-26,23-lactone + H2O2  (mitochondria)
   Genes: COQ6 or CYP2E1 or CYP4V2
   Evidence: PMID 11012668
   MetaNetX MNXR103509

10. MAR08008
   calcidiol + H+ + NADPH + O2 → calcitriol + H2O + NADP+  (mitochondria)
   Genes: LRP2 and CUBN and CYP27B1 and GC
   KEGG R03610; MetaNetX MNXR94738 Closed in the default model.

11. MAR02130, EC 1.14.13.-
   23s,25-dihydroxyvitamin D3 + H2O + NADP+ → calcidiol + H+ + NADPH + O2  (mitochondria)
   Genes: COQ6 or CYP2E1 or CYP4V2
   Evidence: PMID 11012668
   MetaNetX MNXR103505 Closed in the default model.

12. MAR02132, EC 1.14.13.-
   23s,25-dihydroxyvitamin D3 + H+ + NADH + O2 → 23S,25,26-trihydroxyvitamin D3 + H2O + NAD+  (mitochondria)
   Genes: COQ6 or CYP2E1 or CYP4V2
   Evidence: PMID 11012668
   MetaNetX MNXR103507 Closed in the default model.

13. MAR07996, EC 1.14.13.15
   H+ + NADPH + O2 + vitamin D2 → 25-hydroxyvitamin D2 + H2O + NADP+  (mitochondria)
   Genes: CYP27A1
   MetaNetX MNXR105200

14. MAR07999, EC 1.14.13.126
   25-hydroxyvitamin D2 + H+ + NADPH + O2 → 24R,25-dihyoxyvitamin D2 + H2O + NADP+  (mitochondria)
   Genes: CYP24A1 Closed in the default model.

15. MAR08004
   25-hydroxyvitamin D2 + H+ + NADPH + O2 → 1-alpha,25-dihydroxyvitamin D2 + H2O + NADP+  (mitochondria)
   Genes: LRP2 and CUBN and CYP27B1 and GC
   MetaNetX MNXR94740 Closed in the default model.

16. MAR08011
   previtamin D3 → provitamin D3  (cytosol)
   MetaNetX MNXR103353 Closed in the default model.

17. MAR02114
   provitamin D3 → vitamin D3  (cytosol)
   KEGG R03311; MetaNetX MNXR125322

18. MAR02115, EC 1.14.13.159
   H+ + NADPH + O2 + vitamin D3 → calcidiol + H2O + NADP+  (cytosol)
   Genes: CYP2R1
   Evidence: PMID 15465040, 7937829
   KEGG R03611; MetaNetX MNXR96979 Closed in the default model.

19. MAR02118, EC 1.14.13.13
   calcidiol + H+ + NADPH + O2 → calcitriol + H2O + NADP+  (cytosol)
   Genes: LRP2 and CUBN and CYP27B1 and GC
   Evidence: PMID 11856765, 12855575
   KEGG R03610; MetaNetX MNXR124828 Closed in the default model.

20. MAR02129, EC 1.14.13.-
   calcidiol + H+ + NADPH + O2 → 23s,25-dihydroxyvitamin D3 + H2O + NADP+  (cytosol)
   Genes: COQ6 or CYP2E1 or CYP4V2
   Evidence: PMID 11012668
   MetaNetX MNXR103505

21. MAR02131, EC 1.14.13.-
   23s,25-dihydroxyvitamin D3 + H+ + NADH + O2 → 23S,25,26-trihydroxyvitamin D3 + H2O + NAD+  (cytosol)
   Genes: COQ6 or CYP2E1 or CYP4V2
   Evidence: PMID 11012668
   MetaNetX MNXR103506

22. MAR02133, EC 1.14.13.-
   23S,25,26-trihydroxyvitamin D3 + O2 → 25-hydroxyvitamin D3-26,23-lactol + H2O2  (cytosol)
   Genes: COQ6 or CYP2E1 or CYP4V2
   Evidence: PMID 11012668
   MetaNetX MNXR103508

23. MAR02135, EC 1.14.13.-
   25-hydroxyvitamin D3-26,23-lactol + O2 → 25-hydroxyvitamin D3-26,23-lactone + H2O2  (cytosol)
   Genes: COQ6 or CYP2E1 or CYP4V2
   Evidence: PMID 11012668
   MetaNetX MNXR103509

24. MAR02137, EC 1.14.13.126
   calcidiol + H+ + NADPH + O2 → (24R)-24,25-dihydroxycalciol + H2O + NADP+  (cytosol)
   Genes: CYP24A1
   Evidence: PMID 12466393, 12485911
   MetaNetX MNXR94736

25. MAR02139, EC 1.14.13.126
   (24R)-24,25-dihydroxycalciol + H+ + NADH + O2 → calcitetrol + H2O + NAD+  (cytosol)
   Genes: CYP24A1

26. MAR02142, EC 1.14.13.-
   calcitetrol + H+ + NADPH + O2 → 24-oxo-1alpha,25-dihydroxyvitamin D3 + 2 H2O + NADP+  (cytosol)
   Genes: COQ6 or CYP2E1 or CYP4V2

27. MAR02144, EC 1.14.13.-
   24-oxo-1alpha,25-dihydroxyvitamin D3 + H+ + NADPH + O2 → 24-oxo-1alpha,23,25-trihydroxyvitamin D3 + H2O + NADP+  (cytosol)
   Genes: COQ6 or CYP2E1 or CYP4V2
   Evidence: PMID 11012668
   MetaNetX MNXR103763

28. MAR08014
   previtamin D3 → vitamin D3  (cytosol)
   MetaNetX MNXR105197 Closed in the default model.

Genes: CYP2R1, CYP2E1, CYP27A1, LRP2, CUBN, CYP27B1, GC, COQ6, CYP4V2, CYP24A1